1252_or_mb1_mdr_rdr_dp_mb2_lib_bz_fix (JorgeAEP/JorgeEspejel_MasterThesis): Transport, extracellular
Organism: an organism or community that the file does not name
24 reactions and 15 genes.
The model file names no subsystems; reactions are grouped by the subsystem or pathway that their identifiers have in BiGG, VMH, KEGG or MetaCyc, so a group may be only a fragment of its pathway.

- Acetaldehyde [extracellular space] <=> Acetaldehyde [cytosol]. Acetaldehyde reversible transport, spontaneous (no gene).
- 2-Oxoglutarate [extracellular space] + H+ [extracellular space] => 2-Oxoglutarate [cytosol] + H+ [cytosol]. 2 oxoglutarate reversible transport via symport, encoded by JKJOLH_00469.
- L-Arginine [extracellular space] + H+ [extracellular space] => L-Arginine [cytosol] + H+ [cytosol]. L arganine reversible transport via proton symport, encoded by JKJOLH_02385.
- L-Arginine [extracellular space] <=> L-Arginine [cytosol]. ARGtiDF, encoded by JKJOLH_02385.
- D-Aspartate [cytosol] <=> D-Aspartate [extracellular space]. D-aspartate transport, extracellular, no gene assigned.
- Benzoate [extracellular space] <=> Benzoate [cytosol]. Benzoate transport (diffusion), spontaneous (no gene).
- Choline [extracellular space] + H+ [extracellular space] => Choline [cytosol] + H+ [cytosol]. Choline transport via proton symport, encoded by JKJOLH_00733.
- Deoxycytidine [extracellular space] + H+ [extracellular space] => Deoxycytidine [cytosol] + H+ [cytosol]. Deoxycytidine transport in via proton symport, encoded by JKJOLH_03661.
- ATP [cytosol] + Deoxyribose [extracellular space] + H2O [cytosol] => ADP [cytosol] + Deoxyribose [cytosol] + H+ [cytosol] + Phosphate [cytosol]. Deoxyribose transport via ABC system, encoded by JKJOLH_00603.
- Fe2+ [extracellular space] => Fe2+ [cytosol]. Iron  II  transport, encoded by JKJOLH_00060 or JKJOLH_01174.
- D-Fructose [extracellular space] + Phosphoenolpyruvate [cytosol] => D-Fructose 6-phosphate [cytosol] + Pyruvate [cytosol]. Fructose transport via PEP:Pyr PTS (f6p generating), encoded by JKJOLH_01494.
- Fumarate [extracellular space] + 2 H+ [extracellular space] => Fumarate [cytosol] + 2 H+ [cytosol]. Fumarate transport via proton symport (2 H), encoded by JKJOLH_03319.
- D-Glucose [extracellular space] + H+ [extracellular space] => D-Glucose [cytosol] + H+ [cytosol]. D-glucose transport in via proton symport, encoded by JKJOLH_02837.
- H2O [extracellular space] <=> H2O [cytosol]. H2O transport via diffusion, spontaneous (no gene).
- Hypoxanthine [extracellular space] <=> Hypoxanthine [cytosol]. Hypoxanthine transport, no gene assigned.
- L-Lysine [extracellular space] <=> L-Lysine [cytosol]. LYStiDF, encoded by JKJOLH_02385.
- 2 H+ [extracellular space] + L-Malate [extracellular space] => 2 H+ [cytosol] + L-Malate [cytosol]. Malate transport via proton symport (2 H), encoded by JKJOLH_03319.
- Sodium [extracellular space] => Sodium [cytosol]. Sodium transport (uniport), encoded by JKJOLH_00619.
- H+ [extracellular space] + Sodium [cytosol] => H+ [cytosol] + Sodium [extracellular space]. Sodium proton antiporter  HNA is 11, encoded by JKJOLH_03691.
- Ornithine [extracellular space] <=> Ornithine [cytosol]. Ornithine transport via diffusion, encoded by JKJOLH_02385.
- H+ [extracellular space] + L-Proline [extracellular space] => H+ [cytosol] + L-Proline [cytosol]. L proline reversible transport via proton symport, encoded by JKJOLH_03183.
- H+ [extracellular space] + Spermidine [cytosol] => H+ [cytosol] + Spermidine [extracellular space]. Spermidine transport in via proton antiport, encoded by JKJOLH_01565.
- H+ [extracellular space] + Uridine [extracellular space] => H+ [cytosol] + Uridine [cytosol]. Uridine transport in via proton symport, encoded by JKJOLH_03661.
- D-Xylose [extracellular space] <=> D-Xylose [cytosol]. D xylose reversible transport, encoded by JKJOLH_04347.

Genes: JKJOLH_00469, JKJOLH_02385, JKJOLH_00733, JKJOLH_03661, JKJOLH_00603, JKJOLH_00060, JKJOLH_01174, JKJOLH_01494, JKJOLH_03319, JKJOLH_02837, JKJOLH_00619, JKJOLH_03691, JKJOLH_03183, JKJOLH_01565, JKJOLH_04347